W292_S349.asm1 (Gibbons-Lab/2023_cdiff_venturelli): Cell Envelope Biosynthesis
Organism: an organism or community that the file does not name
32 reactions and 23 genes.
The model file names no subsystems; reactions are grouped by the subsystem or pathway that their identifiers have in BiGG, VMH, KEGG or MetaCyc, so a group may be only a fragment of its pathway.

1. D-alanine-D-alanine ligase (reversible) (ALAALAr), EC 6.3.2.4
   2 D-Alanine + ATP <-> ADP + D-Alanyl-D-alanine + H+ + Phosphate  (cytosol)
   Genes: W292_S349_k141_95_282
   Rhea 11224, 11225; KEGG R01150; MetaNetX MNXR95678

2. UDP-N-acetylmuramoyl-L-alanyl-D-glutamyl-meso-2,6-diaminopimeloyl-D-alanyl-D-alanine synthetase (UGMDDS), EC 6.3.2.10
   D-Alanyl-D-alanine + ATP + UDP-N-acetylmuramoyl-L-alanyl-D-gamma-glutamyl-meso-2,6-diaminopimelate -> ADP + H+ + Phosphate + UDP-N-acetylmuramoyl-L-alanyl-D-glutamyl-meso-2,6-diaminopimeloyl-D-alanyl-D-alanine  (cytosol)
   MetaNetX MNXR105094

3. Phospho-N-acetylmuramoyl-pentapeptide-transferase (meso-2,6-diaminopimelate) (PAPPT3), EC 2.7.8.13
   Undecaprenyl phosphate + UDP-N-acetylmuramoyl-L-alanyl-D-glutamyl-meso-2,6-diaminopimeloyl-D-alanyl-D-alanine -> Undecaprenyl-diphospho-N-acetylmuramoyl-L-alanyl-D-glutamyl-meso-2,6-diaminopimeloyl-D-alanyl-D-alanine + UMP  (cytosol)
   Genes: W292_S349_k141_67_66
   MetaNetX MNXR102373

4. UDP-N-acetylglucosamine-N-acetylmuramyl-(pentapeptide)pyrophosphoryl-undecaprenol N-acetylglucosamine transferase (UAGPT3), EC 2.4.1.227
   UDP-N-acetyl-D-glucosamine + Undecaprenyl-diphospho-N-acetylmuramoyl-L-alanyl-D-glutamyl-meso-2,6-diaminopimeloyl-D-alanyl-D-alanine -> H+ + Undecaprenyl-diphospho-N-acetylmuramoyl-(N-acetylglucosamine)-L-ala-D-glu-meso-2,6-diaminopimeloyl-D-ala-D-ala + UDP  (cytosol)
   Rhea 31227, 31228; KEGG R05032, R06174; MetaNetX MNXR139325

5. Ethanolamine ammonia-lyase (ETHAAL), EC 4.3.1.7
   Ethanolamine -> Acetaldehyde + Ammonium  (cytosol)
   Genes: W292_S349_k141_60_102 and W292_S349_k141_60_103
   Rhea 15313, 15314; KEGG R00749; MetaNetX MNXR97968

6. Fatty-acid-CoA thioesterase (tetradecanoate) (FACOAE140), EC 3.1.2.2
   H2O + Tetradecanoyl-CoA (n-C14:0CoA) -> CoA + H+ + Tetradecanoate (n-C14:0)  (cytosol)
   MetaNetX MNXR99129

7. Fatty-acid-CoA thioesterase (hexadecanoate) (FACOAE160), EC 3.1.2.2, 3.1.2.22
   H2O + Palmitoyl-CoA (n-C16:0CoA) -> CoA + H+ + Hexadecanoate (n-C16:0)  (cytosol)
   Rhea 16645, 16646; KEGG R01274; MetaNetX MNXR99131

8. Fatty-acid-CoA thioesterase (octadecenoate) (FACOAE181)
   H2O + Octadecenoyl-CoA (n-C18:1CoA) -> CoA + H+ + Octadecenoate (n-C18:1)  (cytosol)
   MetaNetX MNXR99134

9. Fatty-acid-CoA ligase (tetradecenoate transport via vectoral Co-A coupling) (FACOAL141t2pp)
   ATP [cytosol] + CoA [cytosol] + H+ [periplasm] + Tetradecenoate (n-C14:1) [periplasm] -> AMP [cytosol] + H+ [cytosol] + Diphosphate [cytosol] + Tetradecenoyl-CoA (n-C14:1CoA) [cytosol]
   MetaNetX MNXR99149

10. Fatty-acid-CoA thioesterase (tetradecenoate) (FACOAE141)
   H2O + Tetradecenoyl-CoA (n-C14:1CoA) -> CoA + H+ + Tetradecenoate (n-C14:1)  (cytosol)
   MetaNetX MNXR99130

11. Acyl-[acyl-carrier-protein] synthetase  (n-C14:1) (AACPS2), EC 6.2.1.20
   Acyl carrier protein + ATP + Tetradecenoate (n-C14:1) -> AMP + Diphosphate + Cis-tetradec-7-enoyl-[acyl-carrier protein] (n-C14:1)  (cytosol)
   MetaNetX MNXR95141

12. Fatty-acid-CoA ligase (hexadecenoate transport via vectoral Co-A coupling) (FACOAL161t2pp)
   ATP [cytosol] + CoA [cytosol] + H+ [periplasm] + Hexadecenoate (n-C16:1) [periplasm] -> AMP [cytosol] + H+ [cytosol] + Hexadecenoyl-CoA (n-C16:1CoA) [cytosol] + Diphosphate [cytosol]
   MetaNetX MNXR99158

13. Fatty-acid-CoA thioesterase (hexadecenoate) (FACOAE161)
   H2O + Hexadecenoyl-CoA (n-C16:1CoA) -> CoA + H+ + Hexadecenoate (n-C16:1)  (cytosol)
   MetaNetX MNXR99132

14. Acyl-[acyl-carrier-protein] synthetase  (n-C16:1) (AACPS4)
   Acyl carrier protein + ATP + Hexadecenoate (n-C16:1) -> AMP + Cis-hexadec-9-enoyl-[acyl-carrier protein] (n-C16:1) + Diphosphate  (cytosol)
   MetaNetX MNXR95143

15. Glucosamine-1-phosphate N-acetyltransferase (G1PACT), EC 2.3.1.157, 2.3.1.4
   Acetyl-CoA + D-Glucosamine 1-phosphate -> N-Acetyl-D-glucosamine 1-phosphate + CoA + H+  (cytosol)
   Genes: W292_S349_k141_45_103
   MetaNetX MNXR99841

16. UDP-N-acetylglucosamine diphosphorylase (UAGDP), EC 2.7.7.23
   N-Acetyl-D-glucosamine 1-phosphate + H+ + UTP -> Diphosphate + UDP-N-acetyl-D-glucosamine  (cytosol)
   Genes: W292_S349_k141_45_103
   MetaNetX MNXR105033

17. UDP-N-acetylglucosamine 1-carboxyvinyltransferase (UAGCVT), EC 2.5.1.7
   Phosphoenolpyruvate + UDP-N-acetyl-D-glucosamine -> Phosphate + UDP-N-acetyl-3-O-(1-carboxyvinyl)-D-glucosamine  (cytosol)
   Genes: W292_S349_k141_14_14
   Rhea 18681, 18682; KEGG R00660; MetaNetX MNXR105032

18. UDP-N-acetylenolpyruvoylglucosamine reductase (UAPGR), EC 1.3.1.98
   H+ + NADPH + UDP-N-acetyl-3-O-(1-carboxyvinyl)-D-glucosamine -> NADP+ + UDP-N-acetylmuramate  (cytosol)
   Genes: W292_S349_k141_43_193
   Rhea 12248, 12249; KEGG R03192; MetaNetX MNXR141027

19. UDP-N-acetylmuramoyl-L-alanine synthetase (UAMAS), EC 6.3.2.8
   L-Alanine + ATP + UDP-N-acetylmuramate -> ADP + H+ + Phosphate + UDP-N-acetylmuramoyl-L-alanine  (cytosol)
   Genes: W292_S349_k141_45_106
   Rhea 23372, 23373; KEGG R03193; MetaNetX MNXR141024

20. UDP-N-acetylmuramoyl-L-alanyl-D-glutamate synthetase (UAMAGS), EC 6.3.2.9
   ATP + D-Glutamate + UDP-N-acetylmuramoyl-L-alanine -> ADP + H+ + Phosphate + UDP-N-acetylmuramoyl-L-alanyl-D-glutamate  (cytosol)
   Genes: W292_S349_k141_67_67
   Rhea 16429, 16430; KEGG R02783; MetaNetX MNXR105038

21. UDP-N-acetylmuramoyl-L-alanyl-D-glutamyl-meso-2,6-diaminopimelate synthetase (UAAGDS), EC 6.3.2.13
   Meso-2,6-Diaminoheptanedioate + ATP + UDP-N-acetylmuramoyl-L-alanyl-D-glutamate -> ADP + H+ + Phosphate + UDP-N-acetylmuramoyl-L-alanyl-D-gamma-glutamyl-meso-2,6-diaminopimelate  (cytosol)
   Genes: W292_S349_k141_67_56
   MetaNetX MNXR105013

22. UTP-glucose-1-phosphate uridylyltransferase (irreversible) (GALUi), EC 2.7.7.64, 2.7.7.9
   D-Glucose 1-phosphate + H+ + UTP -> Diphosphate + UDPglucose  (cytosol)
   Genes: W292_S349_k141_45_76 or W292_S349_k141_67_5
   Rhea 19889, 19890; KEGG R00289; MetaNetX MNXR143121

23. Glutamine-fructose-6-phosphate transaminase (GF6PTA), EC 2.6.1.16
   D-Fructose 6-phosphate + L-Glutamine -> D-Glucosamine 6-phosphate + L-Glutamate  (cytosol)
   Genes: W292_S349_k141_14_11 or W292_S349_k141_67_306
   MetaNetX MNXR100107

24. Phosphoglucosamine mutase (PGAMT), EC 5.4.2.10
   D-Glucosamine 1-phosphate <-> D-Glucosamine 6-phosphate  (cytosol)
   Genes: W292_S349_k141_14_10
   Rhea 23424, 23425; KEGG R02060; MetaNetX MNXR102526

25. Glutamate racemase (GLUR), EC 5.1.1.3
   D-Glutamate <-> L-Glutamate  (cytosol)
   Genes: W292_S349_k141_25_33 or W292_S349_k141_58_29 or W292_S349_k141_63_84 or W292_S349_k141_80_29
   Rhea 12813, 12814; KEGG R00260; MetaNetX MNXR100288

26. Undecaprenyl-diphosphatase (UDCPDP)
   H2O + Undecaprenyl diphosphate -> H+ + Phosphate + Undecaprenyl phosphate  (cytosol)
   Genes: W292_S349_k141_95_360 or W292_S349_k141_95_66
   Rhea 17069, 17070; MetaNetX MNXR105042

27. Undecaprenyl phosphate transport (external to cytoplasm) (UDCPPtexi)
   Undecaprenyl phosphate [extracellular space] -> Undecaprenyl phosphate [cytosol]
   MetaNetX MNXR105045

28. Acyl-[acyl-carrier-protein] synthetase  (n-C12:0) (AACPS7), EC 6.2.1.
   Acyl carrier protein + ATP + Dodecanoate (n-C12:0) -> AMP + Dodecanoyl-ACP (n-C12:0ACP) + Diphosphate  (cytosol)
   MetaNetX MNXR95146

29. Acyl-[acyl-carrier-protein] synthetase  (n-C8:0) (AACPS9), EC 6.2.1.
   Acyl carrier protein + ATP + Octanoate (n-C8:0) -> AMP + Octanoyl-ACP (n-C8:0ACP) + Diphosphate  (cytosol)
   MetaNetX MNXR95148

30. Fatty-acyl-ACP hydrolase (FA80ACPHi), EC 3.1.2.21
   H2O + Octanoyl-ACP (n-C8:0ACP) -> Acyl carrier protein + H+ + Octanoate (n-C8:0)  (cytosol)
   Genes: W292_S349_k141_8_139
   MetaNetX MNXR99125

31. GDP-mannose phyrophosphatase (GDPMNP), EC 3.6.1.-, 3.6.1.21
   GDP-D-mannose + H2O -> GMP + 2 H+ + D-Mannose 1-phosphate  (cytosol)
   Rhea 27978, 27979; KEGG R00881; MetaNetX MNXR100092

32. Mannose-1-phosphate guanylyltransferase (GDP) (MAN1PT2), EC 2.7.7.22
   GDP + H+ + D-Mannose 1-phosphate -> GDP-D-mannose + Phosphate  (cytosol)
   Genes: W292_S349_k141_59_8
   Rhea 12905, 12906; KEGG R00883; MetaNetX MNXR101376